One subsystem of Rubrobacter_xylanophilus_DSM_9941_SEED_model (yw595/SEED), a genome-scale metabolic model of Rubrobacter xylanophilus DSM 9941: 3 reactions and 8 genes.

1. (S)-3-Hydroxybutanoyl-CoA:NADP+ oxidoreductase, EC 1.1.1.157
   NADP + (S)-3-Hydroxybutyryl-CoA ⇌ NADPH + H+ + Acetoacetyl-CoA  (cytosol)
   Genes: peg.1607

2. (S)-3-Hydroxybutanoyl-CoA hydro-lyase, EC 4.2.1.17
   (S)-3-Hydroxybutyryl-CoA ⇌ H2O + Crotonyl-CoA  (cytosol)
   Genes: (peg.1596) or (peg.1809) or (peg.1994) or (peg.2048) or (peg.2155) or (peg.344)

3. Butanoyl-CoA:(acceptor) 2,3-oxidoreductase, EC 1.3.1.44
   NADH + H+ + Crotonyl-CoA → NAD + Butyryl-CoA  (cytosol)
   Genes: peg.2183

Subsystem: Butanol Biosynthesis